2-Oxocarboxylic acid metabolism - Streptococcus pneumoniae gamPNI0373 (virulent serotype 1)
KEGG pathway spng01210
Organism: Streptococcus pneumoniae gamPNI0373 (virulent serotype 1) (Prokaryotes > Bacteria > Bacilli > Streptococcus)
Derived from the reference map by orthology, which does not show that the pathway is active here.
Class: Pathway map

[Valine/isoleucine biosynthesis, pyruvate => valine / 2-oxobutanoate => isoleucine (module M00019, complete in this genome)]
1. Pyruvate => (S)-2-Acetolactate. (S)-2-Acetolactate + CO2 <=> 2 Pyruvate (R00226, EC 2.2.1.6). Catalysed by acetolactate synthase I/II/III large subunit: ilvB (HMPREF1038_00486); acetolactate synthase I/III small subunit: ilvH (HMPREF1038_00487).
2. (S)-2-Acetolactate <=> 3-Hydroxy-3-methyl-2-oxobutanoic acid (R05071, EC 1.1.1.86). Catalysed by ketol-acid reductoisomerase: ilvC (HMPREF1038_00488).
3. 3-Hydroxy-3-methyl-2-oxobutanoic acid => (R)-2,3-Dihydroxy-3-methylbutanoate. (R)-2,3-Dihydroxy-3-methylbutanoate + NADP+ <=> 3-Hydroxy-3-methyl-2-oxobutanoic acid + NADPH + H+ (R04440, EC 1.1.1.86). Catalysed by ketol-acid reductoisomerase: ilvC.
  Alternative to steps 2-3: (S)-2-Acetolactate => (R)-2,3-Dihydroxy-3-methylbutanoate. (R)-2,3-Dihydroxy-3-methylbutanoate + NADP+ <=> (S)-2-Acetolactate + NADPH + H+ (R04439, EC 1.1.1.86). Catalysed by ketol-acid reductoisomerase: ilvC.
4. (R)-2,3-Dihydroxy-3-methylbutanoate => 3-Methyl-2-oxobutanoic acid. (R)-2,3-Dihydroxy-3-methylbutanoate <=> 3-Methyl-2-oxobutanoic acid + H2O (R04441, EC 4.2.1.9). Catalysed by dihydroxy-acid dehydratase: ilvD (HMPREF1038_02142).
5. 3-Methyl-2-oxobutanoic acid <=> L-Valine. L-Valine + 2-Oxoglutarate <=> 3-Methyl-2-oxobutanoic acid + L-Glutamate (R01214, EC 2.6.1.42). Catalysed by branched-chain amino acid aminotransferase: ilvE (HMPREF1038_00867).
6. New starting compound: 2-Oxobutanoate => (S)-2-Aceto-2-hydroxybutanoate. Pyruvate + 2-Oxobutanoate <=> (S)-2-Aceto-2-hydroxybutanoate + CO2 (R08648, EC 2.2.1.6). Catalysed by acetolactate synthase I/II/III large subunit: ilvB; acetolactate synthase I/III small subunit: ilvH.
7. (S)-2-Aceto-2-hydroxybutanoate <=> (R)-3-Hydroxy-3-methyl-2-oxopentanoate (R05069, EC 1.1.1.86). Catalysed by ketol-acid reductoisomerase: ilvC.
8. (R)-3-Hydroxy-3-methyl-2-oxopentanoate => (R)-2,3-Dihydroxy-3-methylpentanoate. (R)-2,3-Dihydroxy-3-methylpentanoate + NADP+ <=> (R)-3-Hydroxy-3-methyl-2-oxopentanoate + NADPH + H+ (R05068, EC 1.1.1.86). Catalysed by ketol-acid reductoisomerase: ilvC.
9. (R)-2,3-Dihydroxy-3-methylpentanoate => (S)-3-Methyl-2-oxopentanoic acid. (R)-2,3-Dihydroxy-3-methylpentanoate <=> (S)-3-Methyl-2-oxopentanoic acid + H2O (R05070, EC 4.2.1.9). Catalysed by dihydroxy-acid dehydratase: ilvD.
10. (S)-3-Methyl-2-oxopentanoic acid <=> L-Isoleucine. L-Isoleucine + 2-Oxoglutarate <=> (S)-3-Methyl-2-oxopentanoic acid + L-Glutamate (R02199, EC 2.6.1.42). Catalysed by branched-chain amino acid aminotransferase: ilvE.

[Further reactions]
  (R)-2-Methylmalate => 2-Methylmaleate. (R)-2-Methylmalate <=> 2-Methylmaleate + H2O (R03896, EC 4.2.1.35). Catalysed by 3-isopropylmalate/(R)-2-methylmalate dehydratase small subunit: HMPREF1038_01258.
  2-Methylmaleate => D-erythro-3-Methylmalate. 2-Methylmaleate + H2O <=> D-erythro-3-Methylmalate (R03898, EC 4.2.1.35). Catalysed by 3-isopropylmalate/(R)-2-methylmalate dehydratase small subunit: HMPREF1038_01258.
  D-erythro-3-Methylmalate => 2-Oxobutanoate. 2-Oxobutanoate + CO2 + NADH + H+ <=> D-erythro-3-Methylmalate + NAD+ (R00994, EC 1.1.1.85). Catalysed by 3-isopropylmalate dehydrogenase: leuB (HMPREF1038_01260).
  alpha-Isopropylmalate => 2-Isopropylmaleate. alpha-Isopropylmalate <=> 2-Isopropylmaleate + H2O (R03968, EC 4.2.1.33). Catalysed by 3-isopropylmalate/(R)-2-methylmalate dehydratase small subunit: HMPREF1038_01258.
  2-Isopropylmaleate => (2R,3S)-3-Isopropylmalate. (2R,3S)-3-Isopropylmalate <=> 2-Isopropylmaleate + H2O (R04001, EC 4.2.1.33). Catalysed by 3-isopropylmalate/(R)-2-methylmalate dehydratase small subunit: HMPREF1038_01258.
  (2R,3S)-3-Isopropylmalate => (2S)-2-Isopropyl-3-oxosuccinate. (2R,3S)-3-Isopropylmalate + NAD+ <=> (2S)-2-Isopropyl-3-oxosuccinate + NADH + H+ (R04426, EC 1.1.1.85). Catalysed by 3-isopropylmalate dehydrogenase: leuB.
  L-Aspartate => 4-Phospho-L-aspartate. ATP + L-Aspartate <=> ADP + 4-Phospho-L-aspartate (R00480, EC 2.7.2.4). Catalysed by aspartate kinase: lysC (HMPREF1038_00457).
  4-Phospho-L-aspartate => L-Aspartate 4-semialdehyde. L-Aspartate 4-semialdehyde + Orthophosphate + NADP+ <=> 4-Phospho-L-aspartate + NADPH + H+ (R02291, EC 1.2.1.11). Catalysed by aspartate-semialdehyde dehydrogenase: asd (HMPREF1038_01171).
  2-Oxoglutarate <=> L-Glutamate. L-Alanine + 2-Oxoglutarate <=> Pyruvate + L-Glutamate (R00258, EC 2.6.1.2). Catalysed by alanine-synthesizing transaminase: HMPREF1038_01979.
  2-Oxoglutarate => Succinyl-CoA. 2-Oxoglutarate + CoA + NAD+ <=> Succinyl-CoA + CO2 + NADH + H+ (R08549, EC 1.2.1.105). Catalysed by dihydrolipoyl dehydrogenase: HMPREF1038_01035.
  2-Oxoadipate => Glutaryl-CoA. 2-Oxoadipate + CoA + NAD+ <=> Glutaryl-CoA + CO2 + NADH + H+ (R01933, EC 1.2.1.-). Catalysed by dihydrolipoyl dehydrogenase: HMPREF1038_01035.
  Pyruvate => Acetyl-CoA. Pyruvate + CoA + NAD+ <=> Acetyl-CoA + CO2 + NADH + H+ (R00209, EC 1.2.1.104). Catalysed by pyruvate dehydrogenase E1 component subunit alpha: HMPREF1038_01032; pyruvate dehydrogenase E1 component subunit beta: HMPREF1038_01033; dihydrolipoyl dehydrogenase: HMPREF1038_01035; pyruvate dehydrogenase E2 component (dihydrolipoyllysine-residue acetyltransferase): HMPREF1038_01034.
  (S)-2-Acetolactate => (R)-Acetoin. (S)-2-Acetolactate <=> (R)-Acetoin + CO2 (R02948, EC 4.1.1.5). Catalysed by acetolactate decarboxylase: aldB (HMPREF1038_01380).
  3-Methyl-2-oxobutanoic acid => 2-Methylpropanoyl-CoA. 3-Methyl-2-oxobutanoic acid + CoA + NAD+ <=> 2-Methylpropanoyl-CoA + CO2 + NADH + H+ (R01210, EC 1.2.1.25). Catalysed by dihydrolipoyl dehydrogenase: HMPREF1038_01035.
  2-Oxobutanoate <=> (S)-2-Aminobutanoate. (S)-2-Aminobutanoate + 2-Oxoglutarate <=> 2-Oxobutanoate + L-Glutamate (R10991, EC 2.6.1.42). Catalysed by branched-chain amino acid aminotransferase: ilvE.
  (S)-3-Methyl-2-oxopentanoic acid => (S)-2-Methylbutanoyl-CoA. (S)-3-Methyl-2-oxopentanoic acid + CoA + NAD+ <=> (S)-2-Methylbutanoyl-CoA + CO2 + NADH + H+ (R03171, EC 1.2.1.25). Catalysed by dihydrolipoyl dehydrogenase: HMPREF1038_01035.
  alpha-Isopropylmalate => (2R,3S)-3-Isopropylmalate. (2R,3S)-3-Isopropylmalate <=> alpha-Isopropylmalate (R10170, EC 4.2.1.33). Catalysed by 3-isopropylmalate/(R)-2-methylmalate dehydratase small subunit: HMPREF1038_01258.
  (2R,3S)-3-Isopropylmalate => 4-Methyl-2-oxopentanoate. (2R,3S)-3-Isopropylmalate + NAD+ <=> 4-Methyl-2-oxopentanoate + CO2 + NADH + H+ (R10052, EC 1.1.1.85). Catalysed by 3-isopropylmalate dehydrogenase: leuB.
  4-Methyl-2-oxopentanoate <=> L-Leucine. L-Leucine + 2-Oxoglutarate <=> 4-Methyl-2-oxopentanoate + L-Glutamate (R01090, EC 2.6.1.42). Catalysed by branched-chain amino acid aminotransferase: ilvE.
  4-Methyl-2-oxopentanoate => 3-Methylbutanoyl-CoA. 4-Methyl-2-oxopentanoate + CoA + NAD+ <=> 3-Methylbutanoyl-CoA + CO2 + NADH + H+ (R01651, EC 1.2.1.25). Catalysed by dihydrolipoyl dehydrogenase: HMPREF1038_01035.
  Links 2-Oxo-5-methylthiopentanoic acid and Homomethionine. 2-Oxo-5-methylthiopentanoic acid + L-Amino acid <=> Homomethionine + 2-Oxo acid (R08622, EC 2.6.1.-). Catalysed by branched-chain amino acid aminotransferase: ilvE.
  Links 2-Oxo-6-methylthiohexanoic acid and Dihomomethionine. 2-Oxo-6-methylthiohexanoic acid + L-Amino acid <=> Dihomomethionine + 2-Oxo acid (R08626, EC 2.6.1.-). Catalysed by branched-chain amino acid aminotransferase: ilvE.

[Modules complete in this genome]
  Valine/isoleucine biosynthesis, pyruvate => valine / 2-oxobutanoate => isoleucine (M00019)
  Pyruvate oxidation, pyruvate => acetyl-CoA (M00307)
